Path2Models BMID000000141909: Lipopolysaccharide biosynthesis
Organism: Psychromonas ingrahamii (strain 37)
21 reactions and 29 genes.
The model assigns no subsystems; reactions are grouped by the KEGG pathway of their KEGG reaction, so a group may be only a fragment of its pathway. Arrows are two-way because the pipeline did not curate directions.

1. D-glycero-beta-D-manno-heptose-7-phosphate aldose-ketose-isomerase (MNXR4759_i), EC 5.3.1.28
   sedoheptulose 7-phosphate(2-) <=> D-glycero-beta-D-manno-heptose 7-phosphate  (intracellular)
   Genes: Ping_1335
   KEGG R05645

2. ATP:D-glycero-beta-D-manno-heptose 7-phosphate 1-phosphotransferase (MNXR2785_i), EC 2.7.1.167
   H(+) + D-glycero-beta-D-manno-heptose 1,7-bisphosphate + ADP <=> D-glycero-beta-D-manno-heptose 7-phosphate + ATP  (intracellular)
   Genes: Ping_3361
   KEGG R05646

3. D-glycero-beta-D-manno-heptose 1,7-bisphosphate 7-phosphohydrolase (MNXR2786_i), EC 3.1.3.82
   D-glycero-beta-D-manno-heptose 1,7-bisphosphate + H2O <=> D-glycero-beta-D-manno-heptose 1-phosphate + phosphate  (intracellular)
   Genes: Ping_3285 or MetaCyc_GJBJ_3397_MONOMER
   KEGG R05647

4. ATP:D-glycero-beta-D-manno-heptose 1-phosphate adenylyltransferase (MNXR55602_i), EC 2.7.7.70
   H(+) + D-glycero-beta-D-manno-heptose 1-phosphate + ATP <=> diphosphate(3-) + ADP-D-glycero-D-manno-heptose(2-)  (intracellular)
   Genes: Ping_3361 or MetaCyc_GJBJ_3476_MONOMER
   KEGG R05644

5. ADP-D-glycero-D-manno-heptose 6-epimerase (MNXR55011_i), EC 5.1.3.20
   ADP-D-glycero-D-manno-heptose(2-) <=> ADP-L-glycero-beta-D-manno-heptose  (intracellular)
   Genes: Ping_0335 or MetaCyc_GJBJ_355_MONOMER
   KEGG R05176

6. CTP:3-deoxy-D-manno-octulosonate cytidylyltransferase (MNXR3174_i), EC 2.7.7.38
   H(+) + diphosphate(3-) + CMP-3-deoxy-D-manno-octulosonate <=> CTP(3-) + 3-deoxy-D-manno-octulosonate  (intracellular)
   Genes: Ping_0903 or MetaCyc_GJBJ_951_MONOMER
   KEGG R03351

7. 3-Deoxy-D-manno-octulosonate-8-phosphate 8-phosphohydrolase (MNXR3175_i), EC 3.1.3.45
   phosphate + 3-deoxy-D-manno-octulosonate <=> 8-phosphonato-3-deoxy-D-manno-oct-2-ulosonate(3-) + H2O  (intracellular)
   Genes: Ping_2888 or MetaCyc_GJBJ_2993_MONOMER
   KEGG R03350

8. phosphoenolpyruvate:D-arabinose-5-phosphate C-(1-carboxyvinyl)transferase (phosphate-hydrolysing, 2-carboxy-2-oxoethyl-forming) (MNXR3176_i), EC 2.5.1.55, 4.1.2.16
   D-arabinose 5-phosphate + H2O + phosphoenolpyruvate <=> 8-phosphonato-3-deoxy-D-manno-oct-2-ulosonate(3-) + phosphate  (intracellular)
   Genes: Ping_1611 or MetaCyc_GJBJ_1688_MONOMER
   KEGG R03254

9. R05075 (MNXR26675_i), EC 2.3.1.-
   holo-[acyl-carrier protein] + Kdo2-lipid A(6-) <=> (KDO)2-(lauroyl)-lipid IVA + myristoyl-[acyl-carrier protein]  (intracellular)
   Genes: Ping_1974
   KEGG R05075

10. R05146 (MNXR37169_i), EC 2.3.1.-
   (KDO)2-(lauroyl)-lipid IVA + holo-[acyl-carrier protein] <=> a dodecanoyl-[acp] + (KDO)2-lipid IVA  (intracellular)
   Genes: Ping_0188
   KEGG R05146

11. CMP-3-deoxy-D-manno-oct-2-ulosonate:(KDO)-lipid IVA 3-deoxy-D-manno-oct-2-ulosonate transferase (MNXR3620_i), EC 2.4.99.13
   H(+) + CMP + (KDO)2-lipid IVA <=> (KDO)-lipid IVA + CMP-3-deoxy-D-manno-octulosonate  (intracellular)
   Genes: Ping_0332 or MetaCyc_GJBJ_352_MONOMER
   KEGG R05074, R06285

12. CMP-3-deoxy-D-manno-oct-2-ulosonate:lipid IVA 3-deoxy-D-manno-oct-2-ulosonate transferase (MNXR3619_i), EC 2.4.99.12
   H(+) + (KDO)-lipid IVA + CMP <=> lipid IVA(4-) + CMP-3-deoxy-D-manno-octulosonate  (intracellular)
   Genes: Ping_0332 or MetaCyc_GJBJ_352_MONOMER
   KEGG R04658

13. ATP:2,3,2',3'-tetrakis(3-hydroxytetradecanoyl)-D-glucosaminyl-beta-D-1,6-glucosaminyl-alpha-phosphate 4-O'-phosphotransferase (MNXR5010_i), EC 2.7.1.130
   H(+) + lipid IVA(4-) + ADP <=> lipid A disaccharide + ATP  (intracellular)
   Genes: Ping_0901 or MetaCyc_GJBJ_949_MONOMER
   KEGG R04657

14. UDP-2,3-bis(3-hydroxytetradecanoyl)glucosamine:2,3-bis-(3-hydroxytetradecanoyl)-alpha-D-glucosaminyl-1-phosphate 2,3-bis(3-hydroxytetradecanoyl)-glucosaminyltransferase (MNXR55674_i), EC 2.4.1.182
   H(+) + lipid A disaccharide + UDP <=> UDP-2,3-bis(3-hydroxytetradecanoyl)-D-glucosamine(2-) + lipid X(2-)  (intracellular)
   Genes: Ping_2963 or MetaCyc_GJBJ_3068_MONOMER
   KEGG R04606

15. UDP-2,3-bis[(3R)-3-hydroxymyristoyl]-alpha-D-glucosamine 2,3-bis[(3R)-3-hydroxymyristoyl]-beta-D-glucosaminyl 1-phosphate phosphohydrolase (MNXR5314_i), EC 3.6.1.54
   2 H(+) + lipid X(2-) + UMP(2-) <=> UDP-2,3-bis(3-hydroxytetradecanoyl)-D-glucosamine(2-) + H2O  (intracellular)
   Genes: Ping_2186 or MetaCyc_GJBJ_2272_MONOMER
   KEGG R04549

16. (3R)-3-hydroxymyristoyl-[acyl-carrier protein]:UDP-3-O-[(3R)-3-hydroxymyristoyl]-alpha-D-glucosamine N-acetyltransferase (MNXR36061_i), EC 2.3.1.191
   UDP-2,3-bis(3-hydroxytetradecanoyl)-D-glucosamine(2-) + holo-[acyl-carrier protein] <=> (3R)-3-Hydroxytetradecanoyl-[acyl-carrier protein] + UDP-3-O-[(3R)-3-hydroxytetradecanoyl]-D-glucosamine(1-)  (intracellular)
   Genes: Ping_2966
   KEGG R04550

17. (R)-3-Hydroxytetradecanoly-[acyl-carrier-protein]:UDP-N-acetyl-glucosamine 3-O-(3-hydroxytetradecanoyl)transferase (MNXR36064_i), EC 2.3.1.129
   UDP-3-O-[(3R)-3-hydroxytetradecanoyl]-N-acetyl-alpha-D-glucosamine + holo-[acyl-carrier protein] <=> (3R)-3-Hydroxytetradecanoyl-[acyl-carrier protein] + UDP-N-acetyl-alpha-D-glucosamine(2-)  (intracellular)
   Genes: Ping_2964
   KEGG R04567

18. UDP-3-O-[(3R)-3-hydroxymyristoyl]-N-acetylglucosamine amidohydrolase (MNXR56025_i), EC 3.5.1.108
   H2O + UDP-3-O-[(3R)-3-hydroxytetradecanoyl]-N-acetyl-alpha-D-glucosamine <=> UDP-3-O-[(3R)-3-hydroxytetradecanoyl]-D-glucosamine(1-) + acetate  (intracellular)
   Genes: Ping_1153 or MetaCyc_GJBJ_1217_MONOMER
   KEGG R04587

19. ATP:(KDO)-lipid IVA 3-deoxy-alpha-D-manno-oct-2-ulopyranose 4-phosphotransferase (MNXR9049_i), EC 2.7.1.166
   H(+) + 4-phospho-(KDO)-lipid IVA + ADP <=> (KDO)-lipid IVA + ATP  (intracellular)
   Genes: Ping_0330 or MetaCyc_GJBJ_350_MONOMER
   KEGG R09767

20. D-glycero-alpha-D-manno-heptose 1,7-bisphosphate 7-phosphohydrolase (MNXR9056_i), EC 3.1.3.83
   H2O + D-glycero-alpha-D-manno-heptose 1,7-bisphosphate <=> D-glycero-alpha-D-manno-heptose 1-phosphate + phosphate  (intracellular)
   Genes: Ping_3285
   KEGG R09771

21. D-glycero-alpha-D-manno-heptose 7-phosphate aldose-ketose-isomerase (MNXR19003_i), EC 5.3.1.28
   sedoheptulose 7-phosphate(2-) <=> D-glycero-alpha-D-manno-heptose 7-phosphate  (intracellular)
   Genes: Ping_1335
   KEGG R09769

Genes: Ping_0903, MetaCyc_GJBJ_951_MONOMER, Ping_2888, MetaCyc_GJBJ_2993_MONOMER, Ping_0901, MetaCyc_GJBJ_949_MONOMER, Ping_2963, MetaCyc_GJBJ_3068_MONOMER, Ping_1335, Ping_3285, MetaCyc_GJBJ_3397_MONOMER, Ping_3361, MetaCyc_GJBJ_3476_MONOMER, Ping_0188, Ping_1974, Ping_0332, MetaCyc_GJBJ_352_MONOMER, Ping_0335, MetaCyc_GJBJ_355_MONOMER, Ping_2186, MetaCyc_GJBJ_2272_MONOMER, Ping_1611, MetaCyc_GJBJ_1688_MONOMER, Ping_2966, Ping_1153, MetaCyc_GJBJ_1217_MONOMER, Ping_2964, Ping_0330, MetaCyc_GJBJ_350_MONOMER